One subsystem of Phycisphaera-mikurensis (paromita98/RECONSTRUCTION-OF-GENOME-SCALE-METABOLIC-MODEL), a genome-scale metabolic model of Phycisphaera mikurensis: 4 reactions.

1. Isopentenyl-diphosphate delta3-delta2-isomerase, EC 5.3.3.2
   Isopentenyldiphosphate <-> DMAPP  (cytosol)

2. Dimethylallyl-diphosphate:isopentenyl-diphosphate, EC 2.5.1.1
   Isopentenyldiphosphate + DMAPP <-> H+ + PPi + Geranyldiphosphate  (cytosol)

3. Geranyl-diphosphate:isopentenyl-diphosphate geranyltrans-transferase, EC 2.5.1.10
   Isopentenyldiphosphate + Geranyldiphosphate -> H+ + PPi + Farnesyldiphosphate  (cytosol)

4. Isopentenyl phosphate isomerase, EC 5.3.3.2
   Isopentenyl phosphate <-> DMAP  (cytosol)

Subsystem: bisabolene biosynthesis (engineered)